iSBO_1134 (pascalaldo/bigg_models_data): Cysteine Metabolism
Organism: an organism or community that the file does not name
14 reactions and 24 genes.

reaction | equation | compartment | EC | gene rule | PMID
alanyl aminopeptidase (cys-gly) | H2O + Cys-Gly => L-Cysteine + Glycine | cytosol | 3.4.11.1, 3.4.11.2, 3.4.11.23 | SBO_0243 or SBO_2223 or SBO_4180 or SBO_2547 | -
Cysteine Desulfhydrase | H2O + L-Cysteine => Ammonium + Pyruvate + Hydrogen sulfide | cytosol | 4.4.1.1, 4.4.1.28, 4.4.1.8 | SBO_3002 | -
cysteine synthase | Hydrogen sulfide + O-Acetyl-L-serine => H+ + L-Cysteine + Acetate | cytosol | 2.5.1.47, 2.5.1.65 | SBO_2438 or SBO_2446 | -
D-cysteine desulfhydrase | D-Cysteine + H2O => Hydrogen sulfide + Ammonium + Pyruvate | cytosol | 4.4.1.15 | SBO_1087 | -
L-cysteine sulfinic acid desulfurase | 2 H+ + 3-Sulfino-L-alanine => sulfur dioxide + L-Alanine | cytosol | 4.1.1.12, 4.4.1.1 | SBO_2693 | -
3-mercaptopyruvate sulfurtransferase | Mercaptopyruvate + Hydrogen cyanide => H+ + Pyruvate + Thiocyanate | cytosol | 2.8.1.2 | SBO_2545 | -
Sulfate adenyltransferase | H2O + ATP + Sulfate + GTP => GDP + Phosphate + Diphosphate + Adenosine 5'-phosphosulfate | cytosol | 2.7.7.4 | SBO_2769 and SBO_2768 | -
adenylyl-sulfate kinase | ATP + Adenosine 5'-phosphosulfate => H+ + 3'-Phosphoadenylyl sulfate + ADP | cytosol | 2.7.1.25 | SBO_2770 | -
phosphoadenylyl-sulfate reductase (thioredoxin) | Reduced thioredoxin + 3'-Phosphoadenylyl sulfate => Adenosine 3',5'-bisphosphate + 2 H+ + Oxidized thioredoxin + Sulfite | cytosol | 1.8.4.8 | (SBO_2645 and SBO_2614) or (SBO_2645 and SBO_3791) | -
3',5'-bisphosphate nucleotidase | H2O + Adenosine 3',5'-bisphosphate => Phosphate + AMP | cytosol | 3.1.3.7, 3.1.3.97 | SBO_4229 | -
sulfite reductase (NADPH2) | 5 H+ + 3 Nicotinamide adenine dinucleotide phosphate - reduced + Sulfite => 3 H2O + Hydrogen sulfide + 3 Nicotinamide adenine dinucleotide phosphate | cytosol | - | SBO_2646 and SBO_2647 | -
phosphoadenylyl-sulfate reductase (glutaredoxin) | glutaredoxin (reduced) + 3'-Phosphoadenylyl sulfate => Adenosine 3',5'-bisphosphate + glutaredoxin (oxidized) + 2 H+ + Sulfite | cytosol | 1.8.4.8 | (SBO_2645 and SBO_0783) or (SBO_2645 and SBO_2000) or (SBO_2645 and SBO_1479) or (SBO_2645 and SBO_3616) | -
serine O-acetyltransferase | L-Serine + Acetyl-CoA <=> Coenzyme A + O-Acetyl-L-serine | cytosol | 2.3.1.30 | SBO_3613 | -
S-sulfo-L-cysteine sulfite lyase | 2 Reduced glutathione + S-Sulfo-L-cysteine => H+ + L-Cysteine + Oxidized glutathione + Sulfite | cytosol | - | - | -